47715.1833 (emmamglass/ProbioticsAndWomensHealth): Cysteine and methionine metabolism
Organism: Lacticaseibacillus rhamnosus
23 reactions and 28 genes.
The model file names no subsystems; reactions are grouped by the subsystem or pathway that their identifiers have in BiGG, VMH, KEGG or MetaCyc, so a group may be only a fragment of its pathway.
Identifiers like lro:LOCK900_1293 are KEGG genes, often of other species, which seem to stand in for this genome's matching genes.

- 3-Mercaptolactate + NAD <=> Mercaptopyruvate + NADH + H+ in the cytosol. 3-Mercaptolactate:NAD+ oxidoreductase (EC 1.1.1.27), encoded by lro:LOCK900_1293 or lro:LOCK900_0554 or lrh:LGG_02591 or lca:LSEI_2549.
- Sulfite + Mercaptopyruvate <=> Pyruvate + H2S2O3 in the cytosol. 3-Mercaptopyruvate:cyanide sulfurtransferase (EC 2.8.1.2), encoded by bri:FDF13_08965.
- L-Cystine + H2O <=> Thiocysteine + NH3 + Pyruvate in the cytosol. L-Cystine L-Cysteine-Lyase (Deaminating) (EC 4.4.1.1, 4.4.1.8), encoded by lro:LOCK900_0330 or lro:LOCK900_0437 or lro:LOCK900_0820 or lro:LOCK900_0526.
- (2R)-2-azaniumyl-4-{[(2R)-2-azaniumyl-2-carboxylatoethyl]sulfanyl}butanoate + H2O => Homocysteine + NH3 + Pyruvate in the cytosol. Beta-cystathionase (EC 4.4.1.8), encoded by lro:LOCK900_0330 or lro:LOCK900_0437 or lro:LOCK900_0820 or lro:LOCK900_0526.
- 5-Methyltetrahydropteroyltri-L-glutamate + Homocysteine => Tetrahydropteroyltri-L-glutamate + L-Methionine in the cytosol. 5-Methyltetrahydropteroyltriglutamate---Homocysteine S-Methyltransferase (EC 2.1.1.14), encoded by lro:LOCK900_0693 or lro:LOCK900_0543 or lrc:LOCK908_0742.
- L-Methionine + H2O => NH3 + 2-Oxobutyrate + MTTL in the cytosol. L-Methionine methanethiol-lyase (deaminating) (EC 4.4.1.11), encoded by ppun:PP4_08180.
- 5-Methyltetrahydrofolate + Homocysteine <=> Tetrahydrofolate + L-Methionine in the cytosol. 5-Methyltetrahydrofolate:L-homocysteine S-methyltransferase (EC 2.1.1.13), encoded by daa:AKL17_2636.
- 4-methylthio 2-oxobutyrate + L-Glutamate <=> 2-Oxoglutarate + L-Methionine in the cytosol. 2-keto-4-methylthiobutyrate transamination (EC 2.6.1.5, 2.6.1.57), encoded by lro:LOCK900_2894 or mdv:C5Q96_00430.
- H2O + L-Methionine + trdox <=> L-Methionine S-oxide + trdrd in the cytosol. L-methionine:oxidized-thioredoxin S-oxidoreductase (EC 1.8.4.13, 1.8.4.14), encoded by lro:LOCK900_1223.
- H2O + ATP + L-Methionine => Phosphate + PPi + S-Adenosyl-L-methionine + H+ in the cytosol. Methionine Adenosyltransferase (EC 2.5.1.6), encoded by lrh:LGG_00842.
- DNA cytosine + S-Adenosyl-L-methionine <=> DNA 5-methylcytosine + S-Adenosyl-homocysteine + H+ in the cytosol. DNA (cytosine-5-)-methyltransferase (EC 2.1.1.37), encoded by azi:AzCIB_0130.
- H2O + S-Adenosyl-homocysteine <=> S-Ribosylhomocysteine + Adenine in the cytosol. S-Adenosyl-L-homocysteine homocysteinylribohydrolase (EC 3.2.2.9), encoded by lrl:LC705_01317.
- 5-Methylthioadenosine + H2O <=> 5-Methylthio-D-ribose + Adenine in the cytosol. 5'-methylthioadenosine nucleosidase (EC 3.2.2.16, 3.2.2.9), encoded by lrl:LC705_01317.
- methylthioribose-1-phosphate + Adenine => Phosphate + 5-Methylthioadenosine in the cytosol. S-Methyl-5'-Thioadenosine:Phosphate S-Methyl-5-Thio-Alpha-D-Ribosyl-Transferase (EC 2.4.2.28), encoded by thef:E1B22_09150.
- S-Adenosylmethioninamine + Putrescine <=> Spermidine + H+ + 5-Methylthioadenosine in the cytosol. Putrescine Aminopropyltransferase (EC 2.5.1.16), encoded by dat:HRM2_06250.
- Spermine + H+ + 5-Methylthioadenosine <=> Spermidine + S-Adenosylmethioninamine in the cytosol. S-Adenosylmethioninamine:Spermidine 3-Aminopropyltransferase (EC 2.5.1.16, 2.5.1.22), encoded by dat:HRM2_06250.
- S-Ribosylhomocysteine => N-(3-Oxododecanoyl)homoserine lactone + Homocysteine in the cytosol. S-(5-deoxy-D-ribos-5-yl)-L-homocysteine homocysteine-lyase[(4S)-4,5-dihydroxypentan-2,3-dione-forming] (EC 4.4.1.21), encoded by lrh:LGG_00750.
- L-Serine <=> Dehydroalanine + H2O in the cytosol. L-Serine hydro-lyase (deaminating) (EC 4.3.1.17), encoded by lro:LOCK900_1183 or lrl:LC705_01234.
- Succinyl-CoA + L-Homoserine => O-Succinyl-L-homoserine + CoA in the cytosol. Homoserine O-Succinyltransferase (EC 2.3.1.46), encoded by csci:HDCHBGLK_03308.
- Acetyl-CoA + L-Homoserine => O-Acetyl-L-homoserine + CoA in the cytosol. Acetyl-CoA:L-homoserine O-acetyltransferase (EC 2.3.1.31), encoded by csci:HDCHBGLK_03308.
- Acetyl-CoA + L-Serine <=> CoA + O-Acetyl-L-serine in the cytosol. Serine Acetyltransferase (EC 2.3.1.30), encoded by mpl:Mpal_1220.
- H2S + O-Acetyl-L-serine => Acetate + L-Cysteine in the cytosol. Cysteine Synthase (EC 2.5.1.47, 2.5.1.65), encoded by lrh:LGG_00568.
- L-Cysteine + H2O => H2S + NH3 + Pyruvate + H+ in the cytosol. L-Cysteine Hydrogen-Sulfide-Lyase (Deaminating; Pyruvate-Forming) (EC 4.1.99.1, 4.4.1.1, 4.4.1.28), encoded by lro:LOCK900_0330 or lro:LOCK900_0437 or lro:LOCK900_0820 or lro:LOCK900_0526.

Genes: ppun:PP4_08180, lro:LOCK900_1293, lro:LOCK900_0554, lrh:LGG_02591, lca:LSEI_2549, lro:LOCK900_0330, lro:LOCK900_0437, lro:LOCK900_0820, lro:LOCK900_0526, lro:LOCK900_0693, lro:LOCK900_0543, lrc:LOCK908_0742, daa:AKL17_2636, lro:LOCK900_2894, mdv:C5Q96_00430, lro:LOCK900_1223, lrh:LGG_00750, lrh:LGG_00568, lro:LOCK900_1183, lrl:LC705_01234, lrl:LC705_01317, csci:HDCHBGLK_03308, mpl:Mpal_1220, lrh:LGG_00842, bri:FDF13_08965, azi:AzCIB_0130, dat:HRM2_06250, thef:E1B22_09150